One subsystem of bin9.mdl (vicru93/Community-scale-metabolic-modelling-in-AD), a genome-scale metabolic model of an organism or community that the file does not name: 6 reactions and 9 genes.
The model file names no subsystems; reactions are grouped by the subsystem or pathway that their identifiers have in BiGG, VMH, KEGG or MetaCyc, so a group may be only a fragment of its pathway.

1. dTTP:alpha-D-glucose-1-phosphate thymidylyltransferase, EC 2.7.7.24
   Glucose-1-phosphate + TTP => PPi + dTDPglucose  (cytosol)
   Genes: Bifidobacterium_thermacidophilum.CDS.393_mRNA and Bifidobacterium_thermacidophilum.CDS.393

2. dTDPglucose 4,6-hydro-lyase, EC 4.2.1.46
   dTDPglucose => H2O + dTDP-4-oxo-6-deoxy-D-glucose  (cytosol)
   Genes: Bifidobacterium_thermacidophilum.CDS.391 and Bifidobacterium_thermacidophilum.CDS.391_mRNA

3. dTDP-4-dehydro-6-deoxy-D-glucose 3,5-epimerase, EC 5.1.3.13
   dTDP-4-oxo-6-deoxy-D-glucose <=> dTDP-4-oxo-L-rhamnose  (cytosol)
   Genes: Bifidobacterium_thermacidophilum.CDS.392

4. dTDP-6-deoxy-L-mannose:NADP+ 4-oxidoreductase, EC 1.1.1.133
   NADP + dTDP-rhamnose <=> NADPH + H+ + dTDP-4-oxo-L-rhamnose  (cytosol)
   Genes: Bifidobacterium_thermacidophilum.CDS.392

5. 1D-myo-inositol-3-phosphate lyase (isomerizing), EC 5.5.1.4
   D-glucose-6-phosphate <=> Inositol 3-phosphate  (cytosol)
   Genes: Bifidobacterium_thermacidophilum.CDS.1137 and Bifidobacterium_thermacidophilum.CDS.1137_mRNA

6. 1D-myo-Inositol 3-phosphate phosphohydrolase, EC 3.1.3.25
   H2O + Inositol 3-phosphate => Phosphate + L-Inositol  (cytosol)
   Genes: Bifidobacterium_thermacidophilum.CDS.1455 and Bifidobacterium_thermacidophilum.CDS.1455_mRNA

Subsystem: Streptomycin biosynthesis